One subsystem of Gut microbiome atlas model msp_0963c, a genome-scale metabolic model of Campylobacter hominis (metagenomic species pangenome msp_0963c): 8 reactions.
The model file names no subsystems; reactions are grouped by the subsystem or pathway that their identifiers have in BiGG, VMH, KEGG or MetaCyc, so a group may be only a fragment of its pathway.

1. Butanoyl-CoA:oxygen 2-oxidoreductase, EC 1.3.3.6, 1.3.99.2, 1.3.99.3, 1.3.99.-
   Crotonyl-CoA + FADH2 => FAD + Butyryl-CoA  (cytosol)

2. Palmitoyl-CoA:oxygen 2-oxidoreductase, EC 1.3.3.6, 1.3.99.3, 1.3.99.13, 1.3.99.-
   FADH2 + (2E)-Hexadecenoyl-CoA => FAD + Palmitoyl-CoA  (cytosol)

3. Octanoyl-CoA:oxygen 2-oxidoreductase, EC 1.3.3.6, 1.3.99.3, 1.3.99.13, 1.3.99.-
   FADH2 + (2E)-Octenoyl-CoA => FAD + Octanoyl-CoA  (cytosol)

4. Lauroyl-CoA:(acceptor) 2,3-oxidoreductase, EC 1.3.3.6, 1.3.99.3, 1.3.99.13, 1.3.99.-
   FADH2 + (2E)-Dodecenoyl-CoA => FAD + Lauroyl-CoA  (cytosol)

5. Tetradecanoyl-CoA:(acceptor) 2,3-oxidoreductase, EC 1.3.3.6, 1.3.99.3, 1.3.99.13, 1.3.99.-
   FADH2 + (2E)-Tetradecenoyl-CoA => FAD + Myristoyl-CoA  (cytosol)

6. Hexanoyl-CoA:(acceptor) 2,3-oxidoreductase, EC 1.3.3.6, 1.3.99.2, 1.3.99.3, 1.3.99.13, 1.3.99.-
   FADH2 + (2E)-Hexenoyl-CoA => FAD + Hexanoyl-CoA  (cytosol)

7. Decanoyl-CoA:(acceptor) 2,3-oxidoreductase, EC 1.3.3.6, 1.3.99.3, 1.3.99.13, 1.3.99.-
   FADH2 + (2E)-Decenoyl-CoA => FAD + Decanoyl-CoA  (cytosol)

8. Rubredoxin:NAD+ oxidoreductase, EC 1.18.1.1, 1.18.1.4
   NAD + Reduced rubredoxin <=> NADH + H+ + Oxidized rubredoxin  (cytosol)

Subsystem: Fatty Acid Degradation